AGORA 1.03 Prevotella pallens ATCC 700821: Terpenoid backbone biosynthesis
Organism: Prevotella pallens ATCC 700821
15 reactions and 10 genes.

reaction | equation | compartment | EC | gene rule | PMID
1-deoxy-D-xylulose 5-phosphate synthase | Glyceraldehyde 3-phosphate + H+ + pyruvate -> CO2 + 1-deoxy-D-xylulose 5-phosphate | cytosol | 2.2.1.7 | 997353.4.peg.377 | -
1-deoxy-D-xylulose reductoisomerase, reversible | 1-deoxy-D-xylulose 5-phosphate + H+ + NADPH <-> 2-C-methyl-D-erythritol 4-phosphate + NADP+ | cytosol | - | g.28900.CDS.377 | -
2-C-methyl-D-erythritol 4-phosphate cytidylyltransferase | 2-C-methyl-D-erythritol 4-phosphate + CTP + H+ -> 4-(cytidine 5-diphospho)-2-C-methyl-D-erythritol + Diphosphate | cytosol | 2.7.7.60 | g.28900.CDS.29 or g.28900.CDS.105 | -
4-(cytidine 5-diphospho)-2-C-methyl-D-erythritol kinase | 4-(cytidine 5-diphospho)-2-C-methyl-D-erythritol + ATP -> 2-phospho-4-(cytidine 5-diphospho)-2-C-methyl-D-erythritol + ADP + H+ | cytosol | 2.7.1.148 | g.28900.CDS.2620 | -
2-C-methyl-D-erythritol 2,4-cyclodiphosphate synthase | 2-phospho-4-(cytidine 5-diphospho)-2-C-methyl-D-erythritol -> 2-C-methyl-D-erythritol 2,4-cyclodiphosphate + CMP | cytosol | 4.6.1.12 | g.28900.CDS.301 | -
2C-methyl-D-erythritol 2,4 cyclodiphosphate dehydratase | 2-C-methyl-D-erythritol 2,4-cyclodiphosphate + NADH -> 1-hydroxy-2-methyl-2-(E)-butenyl 4-diphosphate + H2O + NAD+ | cytosol | - | g.28900.CDS.263 | -
1-hydroxy-2-methyl-2-(E)-butenyl 4-diphosphate reductase (dmpp) | 1-hydroxy-2-methyl-2-(E)-butenyl 4-diphosphate + H+ + NADH -> Dimethylallyl diphosphate + H2O + NAD+ | cytosol | 1.17.1.2 | g.28900.CDS.201 | -
4-hydroxy-3-methylbut-2-enyl diphosphate reductase (NADP), reversible | 1-hydroxy-2-methyl-2-(E)-butenyl 4-diphosphate + H+ + NADPH <-> Dimethylallyl diphosphate + H2O + NADP+ | cytosol | - | g.28900.CDS.201 | -
1-hydroxy-2-methyl-2-(E)-butenyl 4-diphosphate reductase (ipdp) | 1-hydroxy-2-methyl-2-(E)-butenyl 4-diphosphate + H+ + NADH -> H2O + Isopentenyl diphosphate + NAD+ | cytosol | 1.17.1.2 | g.28900.CDS.201 | -
geranylgeranyltranstransferase | 2-trans,6-trans,10-trans-geranylgeranyl diphosphate(3-) + Isopentenyl diphosphate -> all-trans-Pentaprenyl diphosphate + Diphosphate | cytosol | 2.5.1.81 | g.28900.CDS.943 or g.28900.CDS.1602 | -
trans-pentaprenyltranstransferase | Isopentenyl diphosphate + all-trans-Pentaprenyl diphosphate -> all-trans-Hexaprenyl diphosphate + Diphosphate | cytosol | 2.5.1.- | g.28900.CDS.1602 or g.28900.CDS.943 | -
trans-hexaprenyltranstransferase | all-trans-Hexaprenyl diphosphate + Isopentenyl diphosphate -> all-trans-Heptaprenyl diphosphate + Diphosphate | cytosol | 2.5.1.- | g.28900.CDS.943 or g.28900.CDS.1602 | -
all-trans-Heptaprenyltransferase | all-trans-Heptaprenyl diphosphate + Isopentenyl diphosphate -> all-trans-Octaprenyl diphosphate + Diphosphate | cytosol | - | g.28900.CDS.943 or g.28900.CDS.1602 | -
prenyl transferase | Farnesyl diphosphate + 4 Isopentenyl diphosphate -> all-trans-Heptaprenyl diphosphate + 4 Diphosphate | cytosol | - | - | -
isopentenyl-diphosphateNAD(P)+ oxidoreductase | 1-hydroxy-2-methyl-2-(E)-butenyl 4-diphosphate + H+ + NADPH -> H2O + Isopentenyl diphosphate + NADP+ | cytosol | - | g.28900.CDS.201 | -

Genes: g.28900.CDS.2620, g.28900.CDS.201, g.28900.CDS.377, 997353.4.peg.377, g.28900.CDS.943, g.28900.CDS.1602, g.28900.CDS.263, g.28900.CDS.301, g.28900.CDS.29, g.28900.CDS.105